One subsystem of E. coli iJR904 (bioasp/meneco-pp), a genome-scale metabolic model of an organism or community that the file does not name: 3 reactions.
The model file names no subsystems; reactions are grouped by the subsystem or pathway that their identifiers have in BiGG, VMH, KEGG or MetaCyc, so a group may be only a fragment of its pathway.

1. Methylglyoxal synthase, EC 4.2.3.3
   Dihydroxyacetone phosphate -> Methylglyoxal + Phosphate  (cytosol)

2. Lactoylglutathione lyase, EC 4.4.1.5
   Reduced glutathione + Methylglyoxal -> (R)-S-Lactoylglutathione  (cytosol)

3. Hydroxyacylglutathione hydrolase, EC 3.1.2.6
   H2O + (R)-S-Lactoylglutathione -> Reduced glutathione + H+ + lac-D  (cytosol)

Subsystem: Methylglyoxal Metabolism